One subsystem of AGORA2 Porphyromonas gingivalis ATCC 33277, a genome-scale metabolic model of Porphyromonas gingivalis ATCC 33277, version 2.01: 4 reactions and 3 genes.
Reactions are grouped by the subsystem they have in other AGORA2 strains.

1. Dimethylallyltranstransferase, EC 2.5.1.1
   Dimethylallyl diphosphate + Isopentenyl diphosphate => Geranyl diphosphate + Diphosphate  (cytoplasm)
   Genes: unknown genes and CF001_RS14125 and unknown gene
   Rhea 22411; KEGG R01658; MetaNetX MNXR97512

2. Geranyltranstransferase, EC 2.5.1.10
   Geranyl diphosphate + Isopentenyl diphosphate => Farnesyl diphosphate + Diphosphate  (cytoplasm)
   Genes: unknown gene and CF001_RS14125 and unknown genes
   Rhea 19364; KEGG R02003; MetaNetX MNXR99634

3. Farnesyltranstransferase, EC 2.5.1.29
   Farnesyl diphosphate + Isopentenyl diphosphate => 2-trans,6-trans,10-trans-geranylgeranyl diphosphate(3-) + Diphosphate  (cytoplasm)
   Genes: CF001_RS14125
   MetaNetX MNXR55435

4. Farnesyltranstransferase (Trans, Trans, Cis-Geranylgeranyl Diphosphate-Generating), EC 2.5.1.-
   Farnesyl diphosphate + Isopentenyl diphosphate => Diphosphate + trans,trans,cis-Geranylgeranyl diphosphate  (cytoplasm)
   Genes: CF001_RS11525 or CF001_RS20060
   MetaNetX MNXR99666

Genes: CF001_RS14125, CF001_RS11525, CF001_RS20060

Subsystem: Cholesterol metabolism